Histidine metabolism in Staphylococcus equorum subsp. equorum Mu2
Subsystem of AGORA 1.03 Staphylococcus equorum subsp. equorum Mu2, a genome-scale metabolic model of Staphylococcus equorum subsp. equorum Mu2. It holds 17 reactions and 22 genes.

1. ATP phosphoribosyltransferase (ATPPRT), EC 2.4.2.17
   ATP + 5-Phospho-alpha-D-ribose 1-diphosphate -> Diphosphate + 1-(5-Phosphoribosyl)-ATP  (cytosol)
   Genes: 1159488.5.peg.552 or 1159488.5.peg.553 or 1159488.5.peg.558

2. phosphoribosyl-ATP pyrophosphatase (PRATPP), EC 3.6.1.31
   H2O + 1-(5-Phosphoribosyl)-ATP -> H+ + Diphosphate + 1-(5-Phosphoribosyl)-AMP  (cytosol)
   Genes: g.24945.CDS.683 and g.24945.CDS.683

3. phosphoribosyl-AMP cyclohydrolase (PRAMPC), EC 3.5.4.19
   H2O + 1-(5-Phosphoribosyl)-AMP -> 1-(5-Phosphoribosyl)-5-[(5-phosphoribosylamino)methylideneamino]imidazole-4-carboxamide  (cytosol)
   Genes: g.24945.CDS.683 and g.24945.CDS.683

4. 1-(5-phosphoribosyl)-5-[(5-phosphoribosylamino)methylideneamino)imidazole-4-carboxamide isomerase (PRMICI), EC 5.3.1.16
   1-(5-Phosphoribosyl)-5-[(5-phosphoribosylamino)methylideneamino]imidazole-4-carboxamide <-> 5-[(5-phospho-1-deoxyribulos-1-ylamino)methylideneamino]-1-(5-phosphoribosyl)imidazole-4-carboxamide  (cytosol)
   Genes: g.24945.CDS.201

5. Imidazole-glycerol-3-phosphate synthase (IG3PS), EC 2.4.2.-, 4.1.3.-, 4.3.2.
   L-glutamine + 5-[(5-phospho-1-deoxyribulos-1-ylamino)methylideneamino]-1-(5-phosphoribosyl)imidazole-4-carboxamide -> 5-Amino-1-(5-Phospho-D-ribosyl)imidazole-4-carboxamide + D-erythro-1-(Imidazol-4-yl)glycerol 3-phosphate + L-glutamate(1-) + H+  (cytosol)
   Genes: 1159488.5.peg.557

6. imidazoleglycerol-phosphate dehydratase (IGPDH), EC 4.2.1.19
   D-erythro-1-(Imidazol-4-yl)glycerol 3-phosphate -> H2O + 3-(Imidazol-4-yl)-2-oxopropyl phosphate  (cytosol)
   Genes: 1159488.5.peg.556

7. Histidinol-phosphate aminotransferase (EC 2.6.1.9) (HSTPTr)
   2-Oxoglutarate + L-Histidinol phosphate <-> L-glutamate(1-) + 3-(Imidazol-4-yl)-2-oxopropyl phosphate  (cytosol)
   Genes: 1159488.5.peg.555

8. histidinol-phosphatase (HISTP), EC 3.1.3.15
   H2O + L-Histidinol phosphate -> L-Histidinol + phosphate  (cytosol)

9. histidinol dehydrogenase (HISTD), EC 1.1.1.23
   H2O + L-Histidinol + 2 NAD+ -> 3 H+ + L-histidine + 2 NADH  (cytosol)
   Genes: 1159488.5.peg.554 or 1159488.5.peg.560

10. Histidase (HISD)
   L-histidine -> Ammonium + Urocanate  (cytosol)
   Genes: g.24945.CDS.1886

11. Urocanase (URCN), EC 4.2.1.49
   H2O + Urocanate -> 4-Imidazolone-5-propanoate  (cytosol)
   Genes: g.24945.CDS.372

12. Imidazolonepropionase (IZPN), EC 3.5.2, 3.5.2.7
   4-Imidazolone-5-propanoate + H2O -> N-Formimidoyl-L-glutamate + H+  (cytosol)
   Genes: g.24945.CDS.17 or g.24945.CDS.753

13. formimidoylglutamase (FGLU), EC 3.5.3.8
   N-Formimidoyl-L-glutamate + H2O + H+ -> Formamide + L-glutamate(1-)  (cytosol)
   Genes: g.24945.CDS.383 or g.24945.CDS.1822

14. L-histidinol:NAD+ oxidoreductase (HISTDOX)
   L-Histidinol + NAD+ <-> H+ + L-Histidinal + NADH  (cytosol)
   Genes: g.24945.CDS.514 or g.24945.CDS.514

15. L-histidinal:NAD+ oxidoreductase (HISTLOX)
   H2O + L-Histidinal + NAD+ -> 2 H+ + L-histidine + NADH  (cytosol)
   Genes: g.24945.CDS.514 or g.24945.CDS.514

16. Imidazole Acetaldeyde Dehydrogenase (IMACTD), EC 1.2.1.3
   H2O + imidazole-4-acetaldehyde + NAD+ -> 2 H+ + imidazol-4-ylacetate + NADH  (cytosol)
   Genes: g.24945.CDS.643 or g.24945.CDS.525 or g.24945.CDS.222

17. iad[c] amidohydrolase (INHINDH)
   H2O + Indole-3-acetamide -> indole-3-acetate + Ammonium  (cytosol)
   Genes: g.24945.CDS.175 or g.24945.CDS.631